One subsystem of GCF_009874155.1 (pascalaldo/bigg_models_data), a genome-scale metabolic model of an organism or community that the file does not name: 6 reactions and 5 genes.
The model file names no subsystems; reactions are grouped by the subsystem or pathway that their identifiers have in BiGG, VMH, KEGG or MetaCyc, so a group may be only a fragment of its pathway.

1. Folate reductase, EC 1.5.1.3
   Folate + Nicotinamide adenine dinucleotide phosphate - reduced + H+ => 7,8-Dihydrofolate + Nicotinamide adenine dinucleotide phosphate  (cytosol)
   Genes: CLOINNGCF_009874155_04975

2. Formate-tetrahydrofolate ligase, EC 6.3.4.3
   ATP + Formate + 5,6,7,8-Tetrahydrofolate => 10-Formyltetrahydrofolate + ADP + Phosphate  (cytosol)
   Genes: CLOINNGCF_009874155_08705 or CLOINNGCF_009874155_10335

3. Methenyltetrahydrofolate cyclohydrolase, EC 1.5.1.15, 3.5.4.9
   H2O + 5,10-Methenyltetrahydrofolate <=> 10-Formyltetrahydrofolate + H+  (cytosol)
   Genes: CLOINNGCF_009874155_08705 or CLOINNGCF_009874155_10335

4. Glycolaldehyde dehydrogenase, EC 1.2.1.21
   Glycolaldehyde + H2O + Nicotinamide adenine dinucleotide => Glycolate + 2 H+ + Nicotinamide adenine dinucleotide - reduced  (cytosol)
   Genes: CLOINNGCF_009874155_19380

5. Methylenetetrahydrofolate dehydrogenase (NADP), EC 1.5.1.5
   5,10-Methylenetetrahydrofolate + Nicotinamide adenine dinucleotide phosphate <=> 5,10-Methenyltetrahydrofolate + Nicotinamide adenine dinucleotide phosphate - reduced  (cytosol)
   Genes: CLOINNGCF_009874155_08705

6. 5 10 methylenetetrahydrofolatereductase  NADPH, EC 1.5.1.20
   2 H+ + 5,10-Methylenetetrahydrofolate + Nicotinamide adenine dinucleotide phosphate - reduced => 5-Methyltetrahydrofolate + Nicotinamide adenine dinucleotide phosphate  (cytosol)
   Genes: CLOINNGCF_009874155_01890

Subsystem: Folate Metabolism